One subsystem of 374930.9 (emmamglass/PATHGENN), a genome-scale metabolic model of Haemophilus influenzae PittEE: 10 reactions and 11 genes.
The model file names no subsystems; reactions are grouped by the subsystem or pathway that their identifiers have in BiGG, VMH, KEGG or MetaCyc, so a group may be only a fragment of its pathway.
Gene identifiers with a prefix, such as lrn:CMV25_00650, appear to be sequence matches in KEGG and can belong to other species.

1. 5-amino-6-(5-phosphoribitylamino)uracil phosphatase, EC 3.1.3.-, 3.1.3.104
   5-Amino-6--5-phosphoribitylaminouracil + H2O → 4--1-D-Ribitylamino-5-aminouracil + Phosphate  (cytosol)
   Genes: lrn:CMV25_00650 or tab:CIG75_05160 or fpd:CTM68_09610

2. 5-amino-6-(D-ribitylamino)uracil butanedionetransferase, EC 2.5.1.78
   3-4-dihydroxy-2-butanone4-phosphate + 4--1-D-Ribitylamino-5-aminouracil → 6-7-Dimethyl-8--1-D-ribityllumazine + 2 H2O + Phosphate + H+  (cytosol)
   Genes: hit:NTHI1616

3. 6,7-Dimethyl-8-(1-D-ribityl)lumazine:6,7-dimethyl-8-(1-D-ribityl), EC 2.5.1.9
   H+ + 2 6-7-Dimethyl-8--1-D-ribityllumazine → Riboflavin + 4--1-D-Ribitylamino-5-aminouracil  (cytosol)
   Genes: hit:NTHI1429

4. ATP:riboflavin 5'-phosphotransferase, EC 2.7.1.26
   ATP + Riboflavin ⇌ ADP + FMN  (cytosol)
   Genes: hip:CGSHiEE_07145 or sbr:SY1_23010

5. Fmn Hydrolase, EC 3.1.3.-, 3.1.3.102, 3.1.3.2
   FMN + H2O → Riboflavin + Phosphate + H+  (cytosol)
   Genes: hip:CGSHiEE_00520

6. ATP:FMN adenylyltransferase, EC 2.7.7.2
   ATP + FMN → PPi + FAD  (cytosol)
   Genes: hip:CGSHiEE_07145 or sbr:SY1_23010

7. GTP 7,8-8,9-dihydrolase (diphosphate-forming), EC 3.5.4.25
   3 H2O + GTP → 2,5-Diamino-6-(5'-phosphoribosylamino)-4-pyrimidineone + PPi + Formate + 3 H+  (cytosol)
   Genes: hip:CGSHiEE_02170

8. 2,5-Diamino-6-hydroxy-4-(5-phosphoribosylamino)-pyrimidine 2-aminohydrolase, EC 3.5.4.26
   H2O + H+ + 2,5-Diamino-6-(5'-phosphoribosylamino)-4-pyrimidineone → 5-Amino-6--5-phosphoribosylaminouracil + NH3  (cytosol)
   Genes: hip:CGSHiEE_07245

9. 5-Amino-6-(5-Phosphoribitylamino)Uracil:Nadp+ 1'-Oxidoreductase, EC 1.1.1.193
   NADP + 5-Amino-6--5-phosphoribitylaminouracil ⇌ NADPH + H+ + 5-Amino-6--5-phosphoribosylaminouracil  (cytosol)
   Genes: hip:CGSHiEE_07245

10. 3,4-Dihydroxy-2-butanone 4-phosphate synthase, EC 4.1.99.12
   D-Ribulose5-phosphate → Formate + H+ + 3-4-dihydroxy-2-butanone4-phosphate  (cytosol)
   Genes: hip:CGSHiEE_08270

Genes: lrn:CMV25_00650, tab:CIG75_05160, fpd:CTM68_09610, hip:CGSHiEE_00520, hit:NTHI1616, hip:CGSHiEE_02170, hip:CGSHiEE_07245, hip:CGSHiEE_07145, sbr:SY1_23010, hip:CGSHiEE_08270, hit:NTHI1429

Subsystem: Riboflavin metabolism